Metabolic pathways - Crenobacter cavernae (part 2 of 8)
KEGG pathway ccah01100
Organism: Crenobacter cavernae (Prokaryotes > Bacteria > Betaproteobacteria > Crenobacter)
Derived from the reference map by orthology, which does not show that the pathway is active here.

[Pimeloyl-ACP biosynthesis, BioC-BioH pathway, malonyl-ACP => pimeloyl-ACP (module M00572, complete in this genome)]
Step 4: 3-Hydroxyglutaryl-[acp] methyl ester <=> Enoylglutaryl-[acp] methyl ester. 3-Hydroxyglutaryl-[acp] methyl ester <=> Enoylglutaryl-[acp] methyl ester + H2O (R10117, EC 4.2.1.59). Catalysed by 3-hydroxyacyl-[acyl-carrier-protein] dehydratase: fabZ.
Step 5: Enoylglutaryl-[acp] methyl ester <=> Glutaryl-[acp] methyl ester. Enoylglutaryl-[acp] methyl ester + NADPH + H+ <=> Glutaryl-[acp] methyl ester + NADP+ (R10118, EC 1.3.1.10). Catalysed by enoyl-[acyl-carrier protein] reductase I: DWG20_14435.
Step 6: Glutaryl-[acp] methyl ester <=> 3-Ketopimeloyl-[acp] methyl ester. Glutaryl-[acp] methyl ester + Malonyl-[acyl-carrier protein] <=> 3-Ketopimeloyl-[acp] methyl ester + CO2 + Acyl-carrier protein (R10119, EC 2.3.1.179, 2.3.1.41). Catalysed by 3-oxoacyl-[acyl-carrier-protein] synthase I: DWG20_05480; 3-oxoacyl-[acyl-carrier-protein] synthase II: fabF.
Step 7: 3-Ketopimeloyl-[acp] methyl ester <=> 3-Hydroxypimeloyl-[acp] methyl ester. 3-Ketopimeloyl-[acp] methyl ester + NADPH + H+ <=> 3-Hydroxypimeloyl-[acp] methyl ester + NADP+ (R10120, EC 1.1.1.100). Catalysed by 3-oxoacyl-[acyl-carrier protein] reductase: DWG20_05495, DWG20_08890, DWG20_09720, DWG20_11170.
Step 8: 3-Hydroxypimeloyl-[acp] methyl ester <=> Enoylpimeloyl-[acp] methyl ester. 3-Hydroxypimeloyl-[acp] methyl ester <=> Enoylpimeloyl-[acp] methyl ester + H2O (R10121, EC 4.2.1.59). Catalysed by 3-hydroxyacyl-[acyl-carrier-protein] dehydratase: fabZ.
Step 9: Enoylpimeloyl-[acp] methyl ester <=> Pimeloyl-[acyl-carrier protein] methyl ester. Enoylpimeloyl-[acp] methyl ester + NADPH + H+ <=> Pimeloyl-[acyl-carrier protein] methyl ester + NADP+ (R10122, EC 1.3.1.10). Catalysed by enoyl-[acyl-carrier protein] reductase I: DWG20_14435.
Step 10: Pimeloyl-[acyl-carrier protein] methyl ester <=> Pimeloyl-[acyl-carrier protein]. Pimeloyl-[acyl-carrier protein] methyl ester + H2O <=> Pimeloyl-[acyl-carrier protein] + Methanol (R09725, EC 3.1.1.85). Catalysed by pimeloyl-[acyl-carrier protein] methyl ester esterase: bioH (DWG20_04640).

[Histidine biosynthesis, PRPP => histidine (module M00026, complete in this genome)]
Step 1: 5-Phospho-alpha-D-ribose 1-diphosphate <=> 1-(5-Phospho-D-ribosyl)-ATP. 1-(5-Phospho-D-ribosyl)-ATP + Diphosphate <=> ATP + 5-Phospho-alpha-D-ribose 1-diphosphate (R01071, EC 2.4.2.17). Catalysed by ATP phosphoribosyltransferase: DWG20_06765; ATP phosphoribosyltransferase regulatory subunit: DWG20_09925.
Step 2: 1-(5-Phospho-D-ribosyl)-ATP <=> Phosphoribosyl-AMP. 1-(5-Phospho-D-ribosyl)-ATP + H2O <=> Phosphoribosyl-AMP + Diphosphate (R04035, EC 3.6.1.31). Catalysed by phosphoribosyl-ATP pyrophosphohydrolase: DWG20_06805.
Step 3: Phosphoribosyl-AMP <=> 5-(5-Phospho-D-ribosylaminoformimino)-1-(5-phosphoribosyl)-imidazole-4-carboxamide. Phosphoribosyl-AMP + H2O <=> 5-(5-Phospho-D-ribosylaminoformimino)-1-(5-phosphoribosyl)-imidazole-4-carboxamide (R04037, EC 3.5.4.19). Catalysed by phosphoribosyl-AMP cyclohydrolase: DWG20_06800.
Step 4: 5-(5-Phospho-D-ribosylaminoformimino)-1-(5-phosphoribosyl)-imidazole-4-carboxamide <=> N-(5'-Phospho-D-1'-ribulosylformimino)-5-amino-1-(5''-phospho-D-ribosyl)-4-imidazolecarboxamide (R04640, EC 5.3.1.16). Catalysed by phosphoribosylformimino-5-aminoimidazole carboxamide ribotide isomerase: hisA (DWG20_06790).
Step 5: N-(5'-Phospho-D-1'-ribulosylformimino)-5-amino-1-(5''-phospho-D-ribosyl)-4-imidazolecarboxamide <=> D-erythro-1-(Imidazol-4-yl)glycerol 3-phosphate. N-(5'-Phospho-D-1'-ribulosylformimino)-5-amino-1-(5''-phospho-D-ribosyl)-4-imidazolecarboxamide + L-Glutamine <=> D-erythro-1-(Imidazol-4-yl)glycerol 3-phosphate + 1-(5'-Phosphoribosyl)-5-amino-4-imidazolecarboxamide + L-Glutamate (R04558, EC 4.3.2.10). Catalysed by imidazole glycerol-phosphate synthase subunit HisF: DWG20_06795; imidazole glycerol-phosphate synthase subunit HisH: DWG20_06785.
Step 6: D-erythro-1-(Imidazol-4-yl)glycerol 3-phosphate <=> 3-(Imidazol-4-yl)-2-oxopropyl phosphate. D-erythro-1-(Imidazol-4-yl)glycerol 3-phosphate <=> 3-(Imidazol-4-yl)-2-oxopropyl phosphate + H2O (R03457, EC 4.2.1.19). Catalysed by imidazoleglycerol-phosphate dehydratase: DWG20_06780.
Step 7: 3-(Imidazol-4-yl)-2-oxopropyl phosphate <=> L-Histidinol phosphate. L-Histidinol phosphate + 2-Oxoglutarate <=> 3-(Imidazol-4-yl)-2-oxopropyl phosphate + L-Glutamate (R03243, EC 2.6.1.9). Catalysed by histidinol-phosphate aminotransferase: DWG20_06775, DWG20_13195.
Step 8: L-Histidinol phosphate <=> L-Histidinol. Reaction R03013. No gene is listed for this step.
Step 9: L-Histidinol <=> L-Histidinal. L-Histidinol + NAD+ <=> L-Histidinal + NADH + H+ (R03012, EC 1.1.1.23). Catalysed by histidinol dehydrogenase: hisD (DWG20_06770).
Step 10: L-Histidinal <=> L-Histidine. L-Histidinal + H2O + NAD+ <=> L-Histidine + NADH + H+ (R01163, EC 1.1.1.23). Catalysed by histidinol dehydrogenase: hisD.

[Ubiquinone biosynthesis, prokaryotes, chorismate (+ polyprenyl-PP) => ubiquinol (module M00117, complete in this genome)]
Step 1: Chorismate <=> 4-Hydroxybenzoate. 4-Hydroxybenzoate + Pyruvate <=> Chorismate (R01302, EC 4.1.3.40). Catalysed by chorismate lyase: DWG20_02025; chorismate lyase / 3-hydroxybenzoate synthase: DWG20_05510.
Step 2: 4-Hydroxybenzoate + all-trans-Polyprenyl diphosphate <=> 4-Hydroxy-3-polyprenylbenzoate. all-trans-Polyprenyl diphosphate + 4-Hydroxybenzoate <=> 4-Hydroxy-3-polyprenylbenzoate + Diphosphate (R05000, EC 2.5.1.39). Catalysed by 4-hydroxybenzoate polyprenyltransferase: DWG20_02030.
Step 3: 4-Hydroxy-3-polyprenylbenzoate <=> 2-Polyprenylphenol. 2-Polyprenylphenol + CO2 <=> 4-Hydroxy-3-polyprenylbenzoate (R04985, EC 4.1.1.98). Catalysed by 4-hydroxy-3-polyprenylbenzoate decarboxylase: DWG20_02965; flavin prenyltransferase: DWG20_01675.
Step 4: 2-Polyprenylphenol <=> 2-Polyprenyl-6-hydroxyphenol. 2-Polyprenylphenol + NADPH + H+ + Oxygen <=> 2-Polyprenyl-6-hydroxyphenol + NADP+ + H2O (R08768, EC 1.14.13.240). Catalysed by 2-polyprenylphenol 6-hydroxylase: DWG20_10285.
Step 5: 2-Polyprenyl-6-hydroxyphenol <=> 2-Polyprenyl-6-methoxyphenol. 2-Polyprenyl-6-hydroxyphenol + S-Adenosyl-L-methionine <=> 2-Polyprenyl-6-methoxyphenol + S-Adenosyl-L-homocysteine (R08769, EC 2.1.1.222). Catalysed by 2-polyprenyl-6-hydroxyphenyl methylase / 3-demethylubiquinone-9 3-methyltransferase: DWG20_01120.
Step 6: 2-Polyprenyl-6-methoxyphenol <=> 2-Methoxy-6-all-trans-polyprenyl-1,4-benzoquinol. 2-Polyprenyl-6-methoxyphenol + Oxygen <=> 2-Methoxy-6-all-trans-polyprenyl-1,4-benzoquinol + H2O (R12658, EC 1.14.13.-). Catalysed by 2-octaprenyl-6-methoxyphenol hydroxylase: DWG20_10280.
Step 7: 2-Methoxy-6-all-trans-polyprenyl-1,4-benzoquinol <=> 5-Methoxy-2-methyl-3-(all-trans-polyprenyl)benzene-1,4-diol. S-Adenosyl-L-methionine + 2-Methoxy-6-all-trans-polyprenyl-1,4-benzoquinol <=> S-Adenosyl-L-homocysteine + 5-Methoxy-2-methyl-3-(all-trans-polyprenyl)benzene-1,4-diol (R09737, EC 2.1.1.201). Catalysed by demethylmenaquinone methyltransferase / 2-methoxy-6-polyprenyl-1,4-benzoquinol methylase: DWG20_02175.
Step 8: 5-Methoxy-2-methyl-3-(all-trans-polyprenyl)benzene-1,4-diol <=> 3-Demethylubiquinol. 5-Methoxy-2-methyl-3-(all-trans-polyprenyl)benzene-1,4-diol + Reduced acceptor + Oxygen <=> 3-Demethylubiquinol + Acceptor + H2O (R12067, EC 1.14.99.60). Catalysed by 3-demethoxyubiquinol 3-hydroxylase: DWG20_01345.
Step 9: 3-Demethylubiquinol <=> Ubiquinol. S-Adenosyl-L-methionine + 3-Demethylubiquinol <=> S-Adenosyl-L-homocysteine + Ubiquinol (R12657, EC 2.1.1.64). Catalysed by 2-polyprenyl-6-hydroxyphenyl methylase / 3-demethylubiquinone-9 3-methyltransferase: DWG20_01120.

[Deoxyribonucleotide biosynthesis, ADP/GDP/CDP/UDP => dATP/dGTP/dCTP/dUTP (module M00053, complete in this genome)]
Step 1: ADP <=> dADP. dADP + Thioredoxin disulfide + H2O <=> Thioredoxin + ADP (R02017, EC 1.17.4.1). Catalysed by ribonucleoside-diphosphate reductase alpha chain: DWG20_10025, DWG20_12500; ribonucleoside-diphosphate reductase beta chain: DWG20_12485.
Step 2: dADP <=> dATP. ATP + dADP <=> ADP + dATP (R01137, EC 2.7.4.6). Catalysed by nucleoside-diphosphate kinase: DWG20_09860.
Step 3: New starting compound: GDP <=> dGDP. dGDP + Thioredoxin disulfide + H2O <=> GDP + Thioredoxin (R02019, EC 1.17.4.1). Catalysed by ribonucleoside-diphosphate reductase alpha chain: DWG20_10025, DWG20_12500; ribonucleoside-diphosphate reductase beta chain: DWG20_12485.
Step 4: dGDP <=> dGTP. ATP + dGDP <=> ADP + dGTP (R01857, EC 2.7.4.6). Catalysed by nucleoside-diphosphate kinase: DWG20_09860.
Step 5: New starting compound: CDP <=> dCDP. dCDP + Thioredoxin disulfide + H2O <=> Thioredoxin + CDP (R02024, EC 1.17.4.1). Catalysed by ribonucleoside-diphosphate reductase alpha chain: DWG20_10025, DWG20_12500; ribonucleoside-diphosphate reductase beta chain: DWG20_12485.
Step 6: dCDP <=> dCTP. ATP + dCDP <=> ADP + dCTP (R02326, EC 2.7.4.6). Catalysed by nucleoside-diphosphate kinase: DWG20_09860.
Step 7: New starting compound: UDP <=> dUDP. dUDP + Thioredoxin disulfide + H2O <=> Thioredoxin + UDP (R02018, EC 1.17.4.1). Catalysed by ribonucleoside-diphosphate reductase alpha chain: DWG20_10025, DWG20_12500; ribonucleoside-diphosphate reductase beta chain: DWG20_12485.
Step 8: dUDP <=> dUTP. ATP + dUDP <=> ADP + dUTP (R02331, EC 2.7.4.6). Catalysed by nucleoside-diphosphate kinase: DWG20_09860.

[Siroheme biosynthesis, glutamyl-tRNA => siroheme (module M00846, complete in this genome)]
Step 1: L-Glutamyl-tRNA(Glu) <=> (S)-4-Amino-5-oxopentanoate. Reaction R04109 (DWG20_05230), as in step 2 of module M00121.
Step 2: (S)-4-Amino-5-oxopentanoate <=> 5-Aminolevulinate. Reaction R02272 (hemL, DWG20_15665), as in step 3 of module M00121.
Step 3: 5-Aminolevulinate <=> Porphobilinogen. Reaction R00036 (DWG20_09010), as in step 4 of module M00121.
Step 4: Porphobilinogen <=> Hydroxymethylbilane. Reaction R00084 (DWG20_04815), as in step 5 of module M00121.
Step 5: Hydroxymethylbilane <=> Uroporphyrinogen III. Reaction R03165 (DWG20_04820), as in step 6 of module M00121.
Step 6: Uroporphyrinogen III <=> Precorrin 2. 2 S-Adenosyl-L-methionine + Uroporphyrinogen III <=> 2 S-Adenosyl-L-homocysteine + Precorrin 2 (R03194, EC 2.1.1.107). Catalysed by uroporphyrin-III C-methyltransferase / precorrin-2 dehydrogenase / sirohydrochlorin ferrochelatase: cobA (DWG20_07405); uroporphyrin-III C-methyltransferase: cobA (DWG20_01300), cobA (DWG20_14500); uroporphyrin-III C-methyltransferase: DWG20_04825.
Step 7: Precorrin 2 <=> Sirohydrochlorin. Precorrin 2 + NAD+ <=> Sirohydrochlorin + NADH + H+ (R03947, EC 1.3.1.76). Catalysed by uroporphyrin-III C-methyltransferase / precorrin-2 dehydrogenase / sirohydrochlorin ferrochelatase: cobA.
Step 8: Sirohydrochlorin <=> Siroheme. Siroheme + 2 H+ <=> Fe2+ + Sirohydrochlorin (R02864, EC 4.99.1.4). Catalysed by uroporphyrin-III C-methyltransferase / precorrin-2 dehydrogenase / sirohydrochlorin ferrochelatase: cobA.

[Methylcitrate cycle (module M00982, complete in this genome)]
Step 1: Oxaloacetate + Propanoyl-CoA <=> 2-Methylcitrate. 2-Methylcitrate + CoA <=> Propanoyl-CoA + Oxaloacetate + H2O (R00931, EC 2.3.3.5). Catalysed by 2-methylcitrate synthase: DWG20_10885.
Step 2: 2-Methylcitrate <=> 2-Methyl-trans-aconitate. Reaction R11263. No gene is listed for this step.
Step 3: 2-Methyl-trans-aconitate <=> (Z)-But-2-ene-1,2,3-tricarboxylate (R11264, EC 5.3.3.-). Catalysed by 2-methylaconitate isomerase: DWG20_13550.
Alternative to steps 2-3: 2-Methylcitrate <=> (Z)-But-2-ene-1,2,3-tricarboxylate. 2-Methylcitrate <=> (Z)-But-2-ene-1,2,3-tricarboxylate + H2O (R04424, EC 4.2.1.79). Catalysed by 2-methylcitrate dehydratase: DWG20_10875.
Step 4: (Z)-But-2-ene-1,2,3-tricarboxylate <=> (2S,3R)-3-Hydroxybutane-1,2,3-tricarboxylate. (2S,3R)-3-Hydroxybutane-1,2,3-tricarboxylate <=> (Z)-But-2-ene-1,2,3-tricarboxylate + H2O (R04425, EC 4.2.1.99). Catalysed by aconitate hydratase 2 / 2-methylisocitrate dehydratase: acnB.
Step 5: (2S,3R)-3-Hydroxybutane-1,2,3-tricarboxylate <=> Succinate. (2S,3R)-3-Hydroxybutane-1,2,3-tricarboxylate <=> Pyruvate + Succinate (R00409, EC 4.1.3.30). Catalysed by isocitrate/methylisocitrate lyase: DWG20_08980; methylisocitrate lyase: DWG20_10890.
Step 6: Succinate <=> Fumarate. Reaction R02164 (sdhA, DWG20_00990, sdhC, sdhD), as in step 8 of module M00009.
Step 7: Fumarate <=> (S)-Malate. Reaction R01082 (DWG20_09160, fumC), as in step 9 of module M00009.
Step 8: (S)-Malate <=> Oxaloacetate. Reaction R00342 (DWG20_01015), as in step 10 of module M00009.

[Shikimate pathway, phosphoenolpyruvate + erythrose-4P => chorismate (module M00022, complete in this genome)]
Step 1: Phosphoenolpyruvate + D-Erythrose 4-phosphate <=> 2-Dehydro-3-deoxy-D-arabino-heptonate 7-phosphate. Phosphoenolpyruvate + D-Erythrose 4-phosphate + H2O <=> 2-Dehydro-3-deoxy-D-arabino-heptonate 7-phosphate + Orthophosphate (R01826, EC 2.5.1.54). Catalysed by 3-deoxy-7-phosphoheptulonate synthase: DWG20_05335.
Step 2: 2-Dehydro-3-deoxy-D-arabino-heptonate 7-phosphate <=> 3-Dehydroquinate. 2-Dehydro-3-deoxy-D-arabino-heptonate 7-phosphate <=> 3-Dehydroquinate + Orthophosphate (R03083, EC 4.2.3.4). Catalysed by 3-dehydroquinate synthase: DWG20_07460.
Step 3: 3-Dehydroquinate <=> 3-Dehydroshikimate. 3-Dehydroquinate <=> 3-Dehydroshikimate + H2O (R03084, EC 4.2.1.10). Catalysed by 3-dehydroquinate dehydratase II: aroQ (DWG20_02190).
Step 4: 3-Dehydroshikimate <=> Shikimate. Shikimate + NADP+ <=> 3-Dehydroshikimate + NADPH + H+ (R02413, EC 1.1.1.25). Catalysed by shikimate dehydrogenase: DWG20_08835.
Step 5: Shikimate <=> Shikimate 3-phosphate. ATP + Shikimate <=> ADP + Shikimate 3-phosphate (R02412, EC 2.7.1.71). Catalysed by shikimate kinase: DWG20_07465.
Step 6: Shikimate 3-phosphate <=> 5-O-(1-Carboxyvinyl)-3-phosphoshikimate. Phosphoenolpyruvate + Shikimate 3-phosphate <=> Orthophosphate + 5-O-(1-Carboxyvinyl)-3-phosphoshikimate (R03460, EC 2.5.1.19). Catalysed by 3-phosphoshikimate 1-carboxyvinyltransferase: aroA (DWG20_09770).
Step 7: 5-O-(1-Carboxyvinyl)-3-phosphoshikimate <=> Chorismate. 5-O-(1-Carboxyvinyl)-3-phosphoshikimate <=> Chorismate + Orthophosphate (R01714, EC 4.2.3.5). Catalysed by chorismate synthase: DWG20_00645.

[UDP-MurNAc biosynthesis, Fru-6P => UDP-MurNAc (module M00995, complete in this genome)]
Step 1: D-Fructose 6-phosphate <=> D-Glucosamine 6-phosphate. L-Glutamine + D-Fructose 6-phosphate <=> L-Glutamate + D-Glucosamine 6-phosphate (R00768, EC 2.6.1.16). Catalysed by glutamine---fructose-6-phosphate transaminase (isomerizing): glmS (DWG20_07160).
Step 2: D-Glucosamine 6-phosphate <=> alpha-D-Glucosamine 1-phosphate. alpha-D-Glucosamine 1-phosphate <=> D-Glucosamine 6-phosphate (R02060, EC 5.4.2.10). Catalysed by phosphoglucosamine mutase: DWG20_02435.
Step 3: alpha-D-Glucosamine 1-phosphate <=> N-Acetyl-alpha-D-glucosamine 1-phosphate. Acetyl-CoA + alpha-D-Glucosamine 1-phosphate <=> CoA + N-Acetyl-alpha-D-glucosamine 1-phosphate (R05332, EC 2.3.1.157). Catalysed by bifunctional UDP-N-acetylglucosamine pyrophosphorylase / glucosamine-1-phosphate N-acetyltransferase: glmU (DWG20_07155).
Step 4: N-Acetyl-alpha-D-glucosamine 1-phosphate <=> UDP-N-acetyl-alpha-D-glucosamine. UTP + N-Acetyl-alpha-D-glucosamine 1-phosphate <=> Diphosphate + UDP-N-acetyl-alpha-D-glucosamine (R00416, EC 2.7.7.23). Catalysed by bifunctional UDP-N-acetylglucosamine pyrophosphorylase / glucosamine-1-phosphate N-acetyltransferase: glmU.
Step 5: UDP-N-acetyl-alpha-D-glucosamine <=> UDP-N-acetyl-3-(1-carboxyvinyl)-D-glucosamine. Phosphoenolpyruvate + UDP-N-acetyl-alpha-D-glucosamine <=> UDP-N-acetyl-3-(1-carboxyvinyl)-D-glucosamine + Orthophosphate (R00660, EC 2.5.1.7). Catalysed by UDP-N-acetylglucosamine 1-carboxyvinyltransferase: murA (DWG20_06855).
Step 6: UDP-N-acetyl-3-(1-carboxyvinyl)-D-glucosamine <=> UDP-N-acetylmuramate. UDP-N-acetylmuramate + NAD+ <=> UDP-N-acetyl-3-(1-carboxyvinyl)-D-glucosamine + NADH + H+ (R03191, EC 1.3.1.98). Catalysed by UDP-N-acetylmuramate dehydrogenase: DWG20_14325. Alternatively: UDP-N-acetylmuramate + NADP+ <=> UDP-N-acetyl-3-(1-carboxyvinyl)-D-glucosamine + NADPH + H+ (R03192, EC 1.3.1.98). Catalysed by UDP-N-acetylmuramate dehydrogenase: DWG20_14325.

[Tryptophan biosynthesis, chorismate => tryptophan (module M00023, complete in this genome)]
Step 1: Chorismate <=> Anthranilate. Chorismate + Ammonia <=> Anthranilate + Pyruvate + H2O (R00985, EC 4.1.3.27). Catalysed by anthranilate synthase component I: DWG20_11695; anthranilate synthase component II: DWG20_11690. Alternatively: Chorismate + L-Glutamine <=> Anthranilate + Pyruvate + L-Glutamate (R00986, EC 4.1.3.27). Catalysed by anthranilate synthase component I: DWG20_11695; anthranilate synthase component II: DWG20_11690.
Step 2: Anthranilate <=> N-(5-Phospho-D-ribosyl)anthranilate. N-(5-Phospho-D-ribosyl)anthranilate + Diphosphate <=> Anthranilate + 5-Phospho-alpha-D-ribose 1-diphosphate (R01073, EC 2.4.2.18). Catalysed by anthranilate phosphoribosyltransferase: trpD (DWG20_11685).
Step 3: N-(5-Phospho-D-ribosyl)anthranilate <=> 1-(2-Carboxyphenylamino)-1-deoxy-D-ribulose 5-phosphate (R03509, EC 5.3.1.24). Catalysed by phosphoribosylanthranilate isomerase: DWG20_10600.
Step 4: 1-(2-Carboxyphenylamino)-1-deoxy-D-ribulose 5-phosphate <=> Indoleglycerol phosphate. 1-(2-Carboxyphenylamino)-1-deoxy-D-ribulose 5-phosphate <=> Indoleglycerol phosphate + CO2 + H2O (R03508, EC 4.1.1.48). Catalysed by indole-3-glycerol phosphate synthase: DWG20_12600.
Step 5: Indoleglycerol phosphate <=> L-Tryptophan. L-Serine + Indoleglycerol phosphate <=> L-Tryptophan + D-Glyceraldehyde 3-phosphate + H2O (R02722, EC 4.2.1.20). Catalysed by tryptophan synthase alpha chain: DWG20_10610; tryptophan synthase beta chain: trpB (DWG20_10605).

[Ornithine biosynthesis, glutamate => ornithine (module M00028, complete in this genome)]
Step 1: L-Glutamate <=> N-Acetyl-L-glutamate. Acetyl-CoA + L-Glutamate <=> CoA + N-Acetyl-L-glutamate (R00259, EC 2.3.1.1). Catalysed by glutamate N-acetyltransferase / amino-acid N-acetyltransferase: DWG20_06980; amino-acid N-acetyltransferase: DWG20_01755.
Step 2: N-Acetyl-L-glutamate <=> N-Acetyl-L-glutamate 5-phosphate. ATP + N-Acetyl-L-glutamate <=> ADP + N-Acetyl-L-glutamate 5-phosphate (R02649, EC 2.7.2.8). Catalysed by acetylglutamate kinase: argB (DWG20_02850).
Step 3: N-Acetyl-L-glutamate 5-phosphate <=> N-Acetyl-L-glutamate 5-semialdehyde. N-Acetyl-L-glutamate 5-semialdehyde + Orthophosphate + NADP+ <=> N-Acetyl-L-glutamate 5-phosphate + NADPH + H+ (R03443, EC 1.2.1.38). Catalysed by N-acetyl-gamma-glutamyl-phosphate reductase: DWG20_08315.
Step 4: N-Acetyl-L-glutamate 5-semialdehyde <=> N-Acetylornithine. N-Acetylornithine + 2-Oxoglutarate <=> N-Acetyl-L-glutamate 5-semialdehyde + L-Glutamate (R02283, EC 2.6.1.11). Catalysed by acetylornithine/N-succinyldiaminopimelate aminotransferase: DWG20_00950.
Step 5: N-Acetylornithine <=> L-Ornithine. N-Acetylornithine + H2O <=> Acetate + L-Ornithine (R00669, EC 3.5.1.16). Catalysed by acetylornithine deacetylase: argE (DWG20_11940). Alternatively: N-Acetylornithine + L-Glutamate <=> L-Ornithine + N-Acetyl-L-glutamate (R02282, EC 2.3.1.35). Catalysed by glutamate N-acetyltransferase / amino-acid N-acetyltransferase: DWG20_06980.

[De novo pyrimidine biosynthesis, glutamine (+ PRPP) => UMP (module M00051, complete in this genome)]
Step 1: L-Glutamine <=> Carbamoyl phosphate. 2 ATP + L-Glutamine + HCO3- + H2O <=> 2 ADP + Orthophosphate + L-Glutamate + Carbamoyl phosphate (R00575, EC 6.3.5.5). Catalysed by carbamoyl-phosphate synthase large subunit: DWG20_02480; carbamoyl-phosphate synthase small subunit: DWG20_02490.
Step 2: Carbamoyl phosphate <=> N-Carbamoyl-L-aspartate. Carbamoyl phosphate + L-Aspartate <=> Orthophosphate + N-Carbamoyl-L-aspartate (R01397, EC 2.1.3.2). Catalysed by aspartate carbamoyltransferase catalytic subunit: pyrB (DWG20_05805); aspartate carbamoyltransferase regulatory subunit: DWG20_05810.
Step 3: N-Carbamoyl-L-aspartate <=> (S)-Dihydroorotate. (S)-Dihydroorotate + H2O <=> N-Carbamoyl-L-aspartate (R01993, EC 3.5.2.3). Catalysed by dihydroorotase: DWG20_04410.
Step 4: (S)-Dihydroorotate <=> Orotate. (S)-Dihydroorotate + Fumarate <=> Orotate + Succinate (R01867, EC 1.3.98.1). Catalysed by dihydroorotate dehydrogenase (fumarate): DWG20_00345.
Step 5: Orotate + 5-Phospho-alpha-D-ribose 1-diphosphate <=> Orotidine 5'-phosphate. Orotidine 5'-phosphate + Diphosphate <=> Orotate + 5-Phospho-alpha-D-ribose 1-diphosphate (R01870, EC 2.4.2.10). Catalysed by orotate phosphoribosyltransferase: DWG20_03920.
Step 6: Orotidine 5'-phosphate <=> UMP. Orotidine 5'-phosphate <=> UMP + CO2 (R00965, EC 4.1.1.23). Catalysed by orotidine-5'-phosphate decarboxylase: DWG20_09805.

[Glyoxylate cycle (module M00012, complete in this genome)]
Step 1: Acetyl-CoA + Oxaloacetate <=> Citrate. Reaction R00351 (gltA, DWG20_10885), as in step 1 of module M00009.
Step 2: Citrate <=> cis-Aconitate. Reaction R01325 (DWG20_15010, acnB), as in step 2 of module M00009.
Step 3: cis-Aconitate <=> Isocitrate. Reaction R01900 (DWG20_15010, acnB), as in step 2 of module M00009.
Step 4: Isocitrate <=> Glyoxylate. Isocitrate <=> Succinate + Glyoxylate (R00479, EC 4.1.3.1). Catalysed by isocitrate/methylisocitrate lyase: DWG20_08980.
Step 5: Acetyl-CoA + Glyoxylate <=> (S)-Malate. (S)-Malate + CoA <=> Acetyl-CoA + H2O + Glyoxylate (R00472, EC 2.3.3.9). Catalysed by malate synthase: DWG20_04160, DWG20_08975.
Step 6: (S)-Malate <=> Oxaloacetate. Reaction R00342 (DWG20_01015), as in step 10 of module M00009.

[Glycolysis, core module involving three-carbon compounds (module M00002, complete in this genome)]
Step 1: Glycerone phosphate <=> D-Glyceraldehyde 3-phosphate. D-Glyceraldehyde 3-phosphate <=> Glycerone phosphate (R01015, EC 5.3.1.1). Catalysed by triosephosphate isomerase (TIM): DWG20_08055.
Step 2: D-Glyceraldehyde 3-phosphate <=> 3-Phospho-D-glyceroyl phosphate. D-Glyceraldehyde 3-phosphate + Orthophosphate + NAD+ <=> 3-Phospho-D-glyceroyl phosphate + NADH + H+ (R01061, EC 1.2.1.12). Catalysed by glyceraldehyde 3-phosphate dehydrogenase (phosphorylating): gap (DWG20_05290).
Step 3: 3-Phospho-D-glyceroyl phosphate <=> 3-Phospho-D-glycerate. ATP + 3-Phospho-D-glycerate <=> ADP + 3-Phospho-D-glyceroyl phosphate (R01512, EC 2.7.2.3). Catalysed by phosphoglycerate kinase: DWG20_05295.
Step 4: 3-Phospho-D-glycerate <=> 2-Phospho-D-glycerate. 2-Phospho-D-glycerate <=> 3-Phospho-D-glycerate (R01518, EC 5.4.2.11, 5.4.2.12). Catalysed by 2,3-bisphosphoglycerate-independent phosphoglycerate mutase: DWG20_01735; 2,3-bisphosphoglycerate-dependent phosphoglycerate mutase: DWG20_12110.
Step 5: 2-Phospho-D-glycerate <=> Phosphoenolpyruvate. 2-Phospho-D-glycerate <=> Phosphoenolpyruvate + H2O (R00658, EC 4.2.1.11). Catalysed by enolase 1/2/3: DWG20_09475.
Step 6: Phosphoenolpyruvate <=> Pyruvate. ATP + Pyruvate <=> ADP + Phosphoenolpyruvate (R00200, EC 2.7.1.40). Catalysed by pyruvate kinase: pyk (DWG20_00710).

[Threonine biosynthesis, aspartate => homoserine => threonine (module M00018, complete in this genome)]
Step 1: L-Aspartate <=> 4-Phospho-L-aspartate. Reaction R00480 (DWG20_01805), as in step 1 of module M00016.
Step 2: 4-Phospho-L-aspartate <=> L-Aspartate 4-semialdehyde. Reaction R02291 (asd, DWG20_10575), as in step 2 of module M00016.
Step 3: L-Aspartate 4-semialdehyde <=> L-Homoserine. L-Homoserine + NAD+ <=> L-Aspartate 4-semialdehyde + NADH + H+ (R01773, EC 1.1.1.3). Catalysed by homoserine dehydrogenase: DWG20_02145. Alternatively: L-Homoserine + NADP+ <=> L-Aspartate 4-semialdehyde + NADPH + H+ (R01775, EC 1.1.1.3). Catalysed by homoserine dehydrogenase: DWG20_02145.
Step 4: L-Homoserine <=> O-Phospho-L-homoserine. ATP + L-Homoserine <=> ADP + O-Phospho-L-homoserine (R01771, EC 2.7.1.39). Catalysed by homoserine kinase type II: DWG20_07380.
Step 5: O-Phospho-L-homoserine <=> L-Threonine. O-Phospho-L-homoserine + H2O <=> L-Threonine + Orthophosphate (R01466, EC 4.2.3.1). Catalysed by threonine synthase: DWG20_02135.

[Pyrimidine deoxyribonucleotide biosynthesis, UDP => dTTP (module M00938, complete in this genome)]
Step 1: UDP <=> dUDP. Reaction R02018 (DWG20_10025, DWG20_12500, DWG20_12485), as in step 7 of module M00053.
Step 2: dUDP <=> dUTP. Reaction R02331 (DWG20_09860), as in step 8 of module M00053.
Step 3: dUTP <=> dUMP. dUTP + H2O <=> dUMP + Diphosphate (R02100, EC 3.6.1.23). Catalysed by dUTP diphosphatase: DWG20_15695.
Step 4: dUMP <=> dTMP. dUMP + 5,10-Methylenetetrahydrofolate <=> Dihydrofolate + dTMP (R02101, EC 2.1.1.45). Catalysed by thymidylate synthase: DWG20_01135.
Step 5: dTMP <=> dTDP. ATP + dTMP <=> ADP + dTDP (R02094, EC 2.7.4.9). Catalysed by dTMP kinase: DWG20_01915.
Step 6: dTDP <=> dTTP. ATP + dTDP <=> ADP + dTTP (R02093, EC 2.7.4.6). Catalysed by nucleoside-diphosphate kinase: DWG20_09860.

[Adenine ribonucleotide degradation, AMP => Urate (module M00958, complete in this genome)]
Step 1: AMP <=> IMP. Reaction R00181. No gene is listed for this step.
Step 2: IMP <=> Inosine. IMP + H2O <=> Inosine + Orthophosphate (R01126, EC 3.1.3.5). Catalysed by 5'-nucleotidase: DWG20_05330; 5'/3'-nucleotidase: DWG20_08390.
Step 3: From the substrate of step 1: AMP <=> Adenosine. AMP + H2O <=> Adenosine + Orthophosphate (R00183, EC 3.1.3.5). Catalysed by 5'-nucleotidase: DWG20_05330; 5'/3'-nucleotidase: DWG20_08390.
Step 4: Adenosine <=> Inosine. Adenosine + H2O <=> Inosine + Ammonia (R01560, EC 3.5.4.4). Catalysed by purine-nucleoside/S-methyl-5'-thioadenosine phosphorylase / adenosine deaminase: pgeF (DWG20_12505).
Step 5: Inosine <=> Hypoxanthine. Inosine + Orthophosphate <=> Hypoxanthine + alpha-D-Ribose 1-phosphate (R01863, EC 2.4.2.1). Catalysed by purine-nucleoside/S-methyl-5'-thioadenosine phosphorylase / adenosine deaminase: pgeF; purine/pyrimidine-nucleoside phosphorylase: DWG20_14390.
Step 6: Hypoxanthine <=> Xanthine. Hypoxanthine + NAD+ + H2O <=> Xanthine + NADH + H+ (R01768, EC 1.17.1.4). Catalysed by xanthine dehydrogenase small subunit: xdhA (DWG20_00665); xanthine dehydrogenase large subunit: xdhB (DWG20_00660).
Step 7: Xanthine <=> Urate. Xanthine + NAD+ + H2O <=> Urate + NADH + H+ (R02103, EC 1.17.1.4). Catalysed by xanthine dehydrogenase small subunit: xdhA; xanthine dehydrogenase large subunit: xdhB.

[Guanine ribonucleotide biosynthesis, IMP => GDP,GTP (module M00050, complete in this genome)]
Step 1: IMP <=> Xanthosine 5'-phosphate. IMP + NAD+ + H2O <=> Xanthosine 5'-phosphate + NADH + H+ (R01130, EC 1.1.1.205). Catalysed by IMP dehydrogenase: DWG20_15435.
Step 2: Xanthosine 5'-phosphate <=> GMP. ATP + Xanthosine 5'-phosphate + Ammonia <=> AMP + Diphosphate + GMP (R01230, EC 6.3.5.2). Catalysed by GMP synthase (glutamine-hydrolysing): DWG20_09440. Alternatively: ATP + Xanthosine 5'-phosphate + L-Glutamine + H2O <=> AMP + Diphosphate + GMP + L-Glutamate (R01231, EC 6.3.5.2). Catalysed by GMP synthase (glutamine-hydrolysing): DWG20_09440.
Step 3: GMP <=> GDP. ATP + GMP <=> ADP + GDP (R00332, EC 2.7.4.8). Catalysed by guanylate kinase: DWG20_02345.
Step 4: GDP <=> GTP. ATP + GDP <=> ADP + GTP (R00330, EC 2.7.4.6). Catalysed by nucleoside-diphosphate kinase: DWG20_09860.

[Pyrimidine ribonucleotide biosynthesis, UMP => UDP/UTP,CDP/CTP (module M00052, complete in this genome)]
Step 1: UMP <=> UDP. ATP + UMP <=> ADP + UDP (R00158, EC 2.7.4.22). Catalysed by uridylate kinase: DWG20_11855.
Step 2: UDP <=> UTP. ATP + UDP <=> ADP + UTP (R00156, EC 2.7.4.6). Catalysed by nucleoside-diphosphate kinase: DWG20_09860.
Step 3: UTP <=> CTP. ATP + UTP + Ammonia <=> ADP + Orthophosphate + CTP (R00571, EC 6.3.4.2). Catalysed by CTP synthase: DWG20_09485. Alternatively: ATP + UTP + L-Glutamine + H2O <=> ADP + Orthophosphate + CTP + L-Glutamate (R00573, EC 6.3.4.2). Catalysed by CTP synthase: DWG20_09485.
Step 4: CTP <=> CDP. ATP + CDP <=> ADP + CTP (R00570, EC 2.7.4.6). Catalysed by nucleoside-diphosphate kinase: DWG20_09860.

[ADP-LDmanHep biosynthesis, sedoheptulose-7P => ADP-LDmanHep (module M00064, complete in this genome)]
Step 1: Sedoheptulose 7-phosphate <=> D-glycero-beta-D-manno-Heptose 7-phosphate (R05645, EC 5.3.1.28). Catalysed by D-sedoheptulose 7-phosphate isomerase: DWG20_06055, DWG20_07060.
Step 2: D-glycero-beta-D-manno-Heptose 7-phosphate <=> D-glycero-beta-D-manno-Heptose 1,7-bisphosphate. ATP + D-glycero-beta-D-manno-Heptose 7-phosphate <=> ADP + D-glycero-beta-D-manno-Heptose 1,7-bisphosphate (R05646, EC 2.7.1.167). Catalysed by D-beta-D-heptose 7-phosphate kinase / D-beta-D-heptose 1-phosphate adenosyltransferase: DWG20_06060; D-glycero-beta-D-manno-heptose-7-phosphate kinase: rfaE1 (DWG20_09815).
Step 3: D-glycero-beta-D-manno-Heptose 1,7-bisphosphate <=> D-glycero-beta-D-manno-Heptose 1-phosphate. D-glycero-beta-D-manno-Heptose 1,7-bisphosphate + H2O <=> D-glycero-beta-D-manno-Heptose 1-phosphate + Orthophosphate (R05647, EC 3.1.3.82). Catalysed by D-glycero-D-manno-heptose 1,7-bisphosphate phosphatase: DWG20_09045.
Step 4: D-glycero-beta-D-manno-Heptose 1-phosphate <=> ADP-D-glycero-beta-D-manno-heptose. ATP + D-glycero-beta-D-manno-Heptose 1-phosphate <=> Diphosphate + ADP-D-glycero-beta-D-manno-heptose (R05644, EC 2.7.7.70). Catalysed by D-beta-D-heptose 7-phosphate kinase / D-beta-D-heptose 1-phosphate adenosyltransferase: DWG20_06060; D-glycero-beta-D-manno-heptose 1-phosphate adenylyltransferase: rfaE2 (DWG20_06320).
Step 5: ADP-D-glycero-beta-D-manno-heptose <=> ADP-L-glycero-beta-D-manno-heptose (R05176, EC 5.1.3.20). Catalysed by ADP-L-glycero-D-manno-heptose 6-epimerase: rfaD (DWG20_09825).

[Tyrosine degradation, tyrosine => homogentisate (module M00044, complete in this genome)]
Step 1: L-Tyrosine <=> 3-(4-Hydroxyphenyl)pyruvate. L-Tyrosine + 2-Oxoglutarate <=> 3-(4-Hydroxyphenyl)pyruvate + L-Glutamate (R00734, EC 2.6.1.57, 2.6.1.9). Catalysed by histidinol-phosphate aminotransferase: DWG20_06775, DWG20_13195; aromatic-amino-acid transaminase: DWG20_04715, DWG20_11585.
Step 2: 3-(4-Hydroxyphenyl)pyruvate <=> Homogentisate. 3-(4-Hydroxyphenyl)pyruvate + Oxygen <=> Homogentisate + CO2 (R02521, EC 1.13.11.27). Catalysed by 4-hydroxyphenylpyruvate dioxygenase: hppD (DWG20_08190).
Step 3: Homogentisate <=> 4-Maleylacetoacetate. Homogentisate + Oxygen <=> 4-Maleylacetoacetate (R02519, EC 1.13.11.5). Catalysed by homogentisate 1,2-dioxygenase: DWG20_08195.
Step 4: 4-Maleylacetoacetate <=> 4-Fumarylacetoacetate (R03181, EC 5.2.1.2). Catalysed by maleylacetoacetate isomerase: maiA (DWG20_08205).
Step 5: 4-Fumarylacetoacetate <=> Acetoacetate + Fumarate. Acetoacetate + Fumarate <=> 4-Fumarylacetoacetate + H2O (R01364, EC 3.7.1.2). Catalysed by fumarylacetoacetate (FAA) hydrolase: DWG20_08200.

[NAD biosynthesis, aspartate => quinolinate => NAD (module M00115, complete in this genome)]
Step 1: L-Aspartate <=> Iminoaspartate. L-Aspartate + Oxygen <=> Iminoaspartate + Hydrogen peroxide (R00481, EC 1.4.3.16). Catalysed by L-aspartate oxidase: DWG20_14725.
Step 2: Iminoaspartate <=> Quinolinate. Quinolinate + 2 H2O + Orthophosphate <=> Iminoaspartate + Glycerone phosphate (R04292, EC 2.5.1.72). Catalysed by quinolinate synthase: DWG20_08395.
Step 3: Quinolinate <=> Nicotinate D-ribonucleotide. Nicotinate D-ribonucleotide + Diphosphate + CO2 <=> Quinolinate + 5-Phospho-alpha-D-ribose 1-diphosphate (R03348, EC 2.4.2.19). Catalysed by nicotinate-nucleotide pyrophosphorylase (carboxylating): DWG20_14385.
Step 4: Nicotinate D-ribonucleotide <=> Deamino-NAD+. ATP + Nicotinate D-ribonucleotide <=> Diphosphate + Deamino-NAD+ (R03005, EC 2.7.7.18). Catalysed by nicotinate-nucleotide adenylyltransferase: DWG20_06455.
Step 5: Deamino-NAD+ <=> NAD+. ATP + Deamino-NAD+ + L-Glutamine + H2O <=> AMP + Diphosphate + NAD+ + L-Glutamate (R00257, EC 6.3.5.1). Catalysed by NAD+ synthase (glutamine-hydrolysing): DWG20_10390.

[Pentose phosphate pathway, non-oxidative phase, fructose-6P => ribose-5P (module M00007, complete in this genome)]
Step 1: D-Fructose 6-phosphate + D-Glyceraldehyde 3-phosphate <=> D-Erythrose 4-phosphate + D-Xylulose 5-phosphate (R01067, EC 2.2.1.1). Catalysed by transketolase: tkt (DWG20_05285), DWG20_06020, DWG20_06025.
Step 2: D-Erythrose 4-phosphate + D-Fructose 6-phosphate <=> Sedoheptulose 7-phosphate + D-Glyceraldehyde 3-phosphate. Sedoheptulose 7-phosphate + D-Glyceraldehyde 3-phosphate <=> D-Erythrose 4-phosphate + D-Fructose 6-phosphate (R08575, EC 2.2.1.2). Catalysed by transaldolase: tal (DWG20_06595).
